D-Glutamine and D-glutamate metabolism in Mitsuokella jalaludinii (metagenomic species pangenome msp_0359)
Subsystem of Gut microbiome atlas model msp_0359, a genome-scale metabolic model of Mitsuokella jalaludinii (metagenomic species pangenome msp_0359). It holds 3 reactions.
The model file names no subsystems; reactions are grouped by the subsystem or pathway that their identifiers have in BiGG, VMH, KEGG or MetaCyc, so a group may be only a fragment of its pathway.

1. L-Glutamate racemase (rxn00193), EC 5.1.1.3
   L-Glutamate <-> D-Glutamate  (cytosol)

2. UDP-N-acetylmuramoyl-L-alanine:D-glutamate ligase(ADP-forming) (rxn02008), EC 6.3.2.9
   ATP + D-Glutamate + UDP-N-acetylmuramoyl-L-alanine -> ADP + Phosphate + H+ + UDP-N-acetylmuramoyl-L-alanyl-D-glutamate  (cytosol)

3. UDP-N-acetylmuramate:L-alanine ligase (ADP-forming) (rxn02286), EC 6.3.2.8
   ATP + L-Alanine + UDP-MurNAc -> ADP + Phosphate + H+ + UDP-N-acetylmuramoyl-L-alanine  (cytosol)